De Novo Triacylglycerol Biosynthesis TG(14:1(9Z)/18:1(11Z)/20:4(8Z,11Z,14Z,17Z)) (SMP0088492, PW089511)

Organism: Rattus norvegicus
Category: Metabolic
Propagated by homology from PW021710

Steps
1. NADH + Dihydroxyacetone phosphate + Hydrogen Ion => NAD + Glycerol 3-phosphate; enzyme: Glycerol-3-phosphate dehydrogenase [NAD(+)], cytoplasmic (Gpd1l)
2. Myristoleoyl-CoA + Glycerol 3-phosphate => Coenzyme A + LPA(14:1(9Z)/0:0); enzyme: Glycerol-3-phosphate acyltransferase 2, mitochondrial (Gpat2)
3. Transport: LPA(14:1(9Z)/0:0) [Mitochondrial Outer Membrane] => LPA(14:1(9Z)/0:0) [Endoplasmic Reticulum Membrane]
4. LPA(14:1(9Z)/0:0) + cis-Vaccenoyl-CoA => Coenzyme A + PA(14:1(9Z)/18:1(11Z)); enzyme: 1-acylglycerol-3-phosphate O-acyltransferase 1
5. Water + PA(14:1(9Z)/18:1(11Z)) => DG(14:1(9Z)/18:1(11Z)/0:0) + Phosphate; enzyme: Lipin 2
6. DG(14:1(9Z)/18:1(11Z)/0:0) + Eicosatetraenoyl-CoA => Coenzyme A + TG(14:1(9Z)/18:1(11Z)/20:4(8Z,11Z,14Z,17Z)); enzyme: Diacylglycerol O-acyltransferase (Dgat1)

Linked pathways
Glycolysis via Dihydroxyacetone phosphate

Proteins
Glycerol-3-phosphate dehydrogenase [NAD(+)] (Gpd1l, D3ZAP9); Glycerol-3-phosphate acyltransferase 2, mitochondrial (Gpat2, D3ZI76); 1-acylglycerol-3-phosphate O-acyltransferase 1; Lipin 2; Diacylglycerol O-acyltransferase 1 (Dgat1, Q9ERM3)

Metabolites
Coenzyme A; DG(14:1(9Z)/18:1(11Z)/0:0); Dihydroxyacetone phosphate; Eicosatetraenoyl-CoA; Glycerol 3-phosphate; Hydrogen Ion; LPA(14:1(9Z)/0:0); Myristoleoyl-CoA; NAD; NADH; PA(14:1(9Z)/18:1(11Z)); Phosphate; TG(14:1(9Z)/18:1(11Z)/20:4(8Z,11Z,14Z,17Z)); Water; cis-Vaccenoyl-CoA

Description
A triglyceride (TG, triacylglycerol, TAG, or triacylglyceride) is an ester derived from glycerol and three fatty acids. Triglycerides are the main constituents of body fat in humans and other animals, as well as vegetable fat. They are also present in the blood to enable the bidirectional transference of adipose fat and blood glucose from the liver, and are a major component of human skin oils (Wikipedia). De novo biosynthesis of triglycerides is also known as the phosphatidic acid pathway, and it is mainly associated with the liver and adipose tissue. All membrane-localized enzymes are coloured dark green in the image. First, dihydroxyacetone phosphate (or glycerone phosphate) from glycolysis is used by the cytosolic enzyme glycerol-3-phosphate dehydrogenase [NAD(+)] to synthesize sn-glycerol 3-phosphate. Second, the mitochondrial outer membrane enzyme glycerol-3-phosphate acyltransferase esterifies an acyl-group to the sn-1 position of sn-glycerol 3-phosphate to form 1-acyl-sn-glycerol 3-phosphate (lysophosphatidic acid or LPA). The next three steps are localized to the endoplasmic reticulum membrane. The enzyme 1-acyl-sn-glycerol-3-phosphate acyltransferase converts LPA into phosphatidic acid (1,2-diacyl-sn-glycerol 3-phosphate) by esterifying an acyl-group to the sn-2 position of the glycerol backbone. Next, magnesium-dependent phosphatidate phosphatase catalyzes the conversion of phosphatidic acid into diacylglycerol. Last, the enzyme diacylglycerol O-acyltransferase synthesizes triacylglycerol from diacylglycerol and a fatty acyl-CoA.